Biosynthesis of secondary metabolites - Xanthomonas citri pv. citri MN11 (part 3 of 3)
KEGG pathway xcr01110
Organism: Xanthomonas citri pv. citri MN11 (Prokaryotes > Bacteria > other Gammaproteobacteria > Xanthomonas)
The steps and any description are KEGG's general ones. This genome's genes are matched to them by orthology.

Further reactions
* sn-Glycerol 3-phosphate <=> Glycerone phosphate. sn-Glycerol 3-phosphate + NAD+ <=> Glycerone phosphate + NADH + H+ (R00842, EC 1.1.1.94). Catalysed by glycerol-3-phosphate dehydrogenase (NAD(P)+): J163_00336.
* sn-Glycerol 3-phosphate <=> Glycerone phosphate. sn-Glycerol 3-phosphate + NADP+ <=> Glycerone phosphate + NADPH + H+ (R00844, EC 1.1.1.94). Catalysed by glycerol-3-phosphate dehydrogenase (NAD(P)+): J163_00336.
* sn-Glycerol 3-phosphate <=> Glycerone phosphate. sn-Glycerol 3-phosphate + FAD <=> Glycerone phosphate + FADH2 (R00848, EC 1.1.5.3). Catalysed by glycerol-3-phosphate dehydrogenase: J163_00478.
* sn-Glycerol 3-phosphate <=> 1-Acyl-sn-glycerol 3-phosphate. sn-Glycerol 3-phosphate + Acyl-CoA <=> 1-Acyl-sn-glycerol 3-phosphate + CoA (R00851, EC 2.3.1.15). Catalysed by glycerol-3-phosphate O-acyltransferase: J163_04400.
* D-Ribulose 5-phosphate <=> D-Xylulose 5-phosphate (R01529, EC 5.1.3.1). Catalysed by ribulose-phosphate 3-epimerase: J163_00592.
* 2-Polyprenyl-6-methoxyphenol <=> 2-Polyprenyl-6-methoxy-1,4-benzoquinone. 2-Polyprenyl-6-methoxyphenol + Oxygen <=> 2-Polyprenyl-6-methoxy-1,4-benzoquinone + H2O (R08773, EC 1.14.13.-). Catalysed by 2-octaprenyl-6-methoxyphenol hydroxylase: J163_00995.
* 2-Polyprenyl-6-methoxy-1,4-benzoquinone <=> 2-Polyprenyl-3-methyl-6-methoxy-1,4-benzoquinone. 2-Polyprenyl-6-methoxy-1,4-benzoquinone + S-Adenosyl-L-methionine <=> 2-Polyprenyl-3-methyl-6-methoxy-1,4-benzoquinone + S-Adenosyl-L-homocysteine (R08774). Catalysed by demethylmenaquinone methyltransferase / 2-methoxy-6-polyprenyl-1,4-benzoquinol methylase: J163_00760.
* 2-Polyprenyl-3-methyl-6-methoxy-1,4-benzoquinone <=> 2-Polyprenyl-3-methyl-5-hydroxy-6-methoxy-1,4-benzoquinone. 2-Polyprenyl-3-methyl-6-methoxy-1,4-benzoquinone + Reduced acceptor + Oxygen <=> 2-Polyprenyl-3-methyl-5-hydroxy-6-methoxy-1,4-benzoquinone + Acceptor + H2O (R08775, EC 1.14.13.-). Catalysed by 3-demethoxyubiquinol 3-hydroxylase: J163_00996; 3-demethoxyubiquinol 3-hydroxylase: J163_00605.
* D-Fructose 6-phosphate <=> D-Fructose 1,6-bisphosphate. ATP + D-Fructose 6-phosphate <=> ADP + D-Fructose 1,6-bisphosphate (R00756, EC 2.7.1.11). Catalysed by ATP-dependent phosphofructokinase / diphosphate-dependent phosphofructokinase: J163_03597.
* D-Fructose 1,6-bisphosphate <=> Glycerone phosphate + D-Glyceraldehyde 3-phosphate (R01068, EC 4.1.2.13). Catalysed by fructose-bisphosphate aldolase, class I: J163_03502.
* D-Glyceraldehyde 3-phosphate <=> Glycerone phosphate (R01015, EC 5.3.1.1). Catalysed by triosephosphate isomerase (TIM): J163_02870.
* D-Glyceraldehyde 3-phosphate <=> 3-Phospho-D-glyceroyl phosphate. D-Glyceraldehyde 3-phosphate + Orthophosphate + NAD+ <=> 3-Phospho-D-glyceroyl phosphate + NADH + H+ (R01061, EC 1.2.1.12). Catalysed by glyceraldehyde 3-phosphate dehydrogenase (phosphorylating): J163_03510.
* D-Glyceraldehyde 3-phosphate + D-Fructose 6-phosphate <=> D-Erythrose 4-phosphate + D-Xylulose 5-phosphate. D-Fructose 6-phosphate + D-Glyceraldehyde 3-phosphate <=> D-Erythrose 4-phosphate + D-Xylulose 5-phosphate (R01067, EC 2.2.1.1). Catalysed by transketolase: J163_03530.
* D-Glyceraldehyde 3-phosphate + Sedoheptulose 7-phosphate <=> D-Xylulose 5-phosphate + D-Ribose 5-phosphate. Sedoheptulose 7-phosphate + D-Glyceraldehyde 3-phosphate <=> D-Ribose 5-phosphate + D-Xylulose 5-phosphate (R01641, EC 2.2.1.1). Catalysed by transketolase: J163_03530.
* D-Ribose 5-phosphate <=> 5-Phospho-alpha-D-ribose 1-diphosphate. ATP + D-Ribose 5-phosphate <=> AMP + 5-Phospho-alpha-D-ribose 1-diphosphate (R01049, EC 2.7.6.1). Catalysed by ribose-phosphate pyrophosphokinase: J163_01072.
* D-Ribose 5-phosphate <=> D-Ribulose 5-phosphate (R01056, EC 5.3.1.6). Catalysed by ribose 5-phosphate isomerase A: J163_03572; ribose 5-phosphate isomerase B: J163_00283.
* D-Glyceraldehyde 3-phosphate + Sedoheptulose 7-phosphate <=> D-Erythrose 4-phosphate + D-Fructose 6-phosphate. Sedoheptulose 7-phosphate + D-Glyceraldehyde 3-phosphate <=> D-Erythrose 4-phosphate + D-Fructose 6-phosphate (R08575, EC 2.2.1.2). Catalysed by transaldolase: J163_01025.
* D-Fructose 6-phosphate <=> D-Fructose 1,6-bisphosphate. D-Fructose 1,6-bisphosphate + H2O <=> D-Fructose 6-phosphate + Orthophosphate (R00762, EC 3.1.3.11). Catalysed by fructose-1,6-bisphosphatase I: J163_00235.
* D-Fructose 6-phosphate <=> D-Fructose 1,6-bisphosphate. Diphosphate + D-Fructose 6-phosphate <=> Orthophosphate + D-Fructose 1,6-bisphosphate (R00764, EC 2.7.1.90). Catalysed by ATP-dependent phosphofructokinase / diphosphate-dependent phosphofructokinase: J163_03597.
* L-2-Aminoadipate <=> 2-Oxoadipate. L-2-Aminoadipate + 2-Oxoglutarate <=> 2-Oxoadipate + L-Glutamate (R01939, EC 2.6.1.39). Catalysed by 2-aminoadipate transaminase: J163_02002.
* 2-Oxoadipate <=> Glutaryl-CoA. 2-Oxoadipate + CoA + NAD+ <=> Glutaryl-CoA + CO2 + NADH + H+ (R01933, EC 1.2.1.-). Catalysed by dihydrolipoyl dehydrogenase: J163_01681, J163_03816; 2-oxoglutarate dehydrogenase E2 component (dihydrolipoamide succinyltransferase): J163_01682.
* Glutaryl-CoA <=> Crotonoyl-CoA. Glutaryl-CoA + Electron-transferring flavoprotein <=> Crotonoyl-CoA + Reduced electron-transferring flavoprotein + CO2 (R02488, EC 1.3.8.6). Catalysed by glutaryl-CoA dehydrogenase: J163_01615.
* Indole <=> L-Tryptophan. L-Serine + Indole <=> L-Tryptophan + H2O (R00674, EC 4.2.1.20). Catalysed by tryptophan synthase alpha chain: J163_02879; tryptophan synthase beta chain: J163_02881.
* S-Adenosyl-L-methionine <=> S-Adenosylmethioninamine. S-Adenosyl-L-methionine + H+ <=> S-Adenosylmethioninamine + CO2 (R00178, EC 4.1.1.50). Catalysed by S-adenosylmethionine decarboxylase: J163_00603.
* L-Arginine <=> Urea + L-Ornithine. L-Arginine + H2O <=> L-Ornithine + Urea (R00551, EC 3.5.3.1). Catalysed by arginase: J163_04137.
* Urea <=> Urea-1-carboxylate. ATP + Urea + HCO3- <=> ADP + Orthophosphate + Urea-1-carboxylate (R00774, EC 6.3.4.6). Catalysed by urea/guanidine carboxylase: J163_04459.
* Urea-1-carboxylate <=> CO2. Urea-1-carboxylate + H2O <=> 2 CO2 + 2 Ammonia (R00005, EC 3.5.1.54). Catalysed by allophanate hydrolase: J163_04460.
* L-Arginine <=> Agmatine. L-Arginine <=> Agmatine + CO2 (R00566, EC 4.1.1.19). Catalysed by arginine decarboxylase: J163_04074.
* Prephenate <=> 3-(4-Hydroxyphenyl)pyruvate. Prephenate + NAD+ <=> 3-(4-Hydroxyphenyl)pyruvate + CO2 + NADH + H+ (R01728, EC 1.3.1.12). Catalysed by prephenate dehydrogenase: J163_01672.
* Isocitrate <=> 2-Oxoglutarate. Isocitrate + NAD+ <=> 2-Oxoglutarate + CO2 + NADH + H+ (R00709, EC 1.1.1.41). Catalysed by isocitrate dehydrogenase (NAD+): J163_01169.
* Isocitrate <=> Oxalosuccinate. Isocitrate + NADP+ <=> Oxalosuccinate + NADPH + H+ (R01899, EC 1.1.1.42). Catalysed by isocitrate dehydrogenase: J163_03985.
* Oxalosuccinate <=> 2-Oxoglutarate. Oxalosuccinate <=> 2-Oxoglutarate + CO2 (R00268, EC 1.1.1.42). Catalysed by isocitrate dehydrogenase: J163_03985.
* (S)-Malate <=> Fumarate. (S)-Malate <=> Fumarate + H2O (R01082, EC 4.2.1.2). Catalysed by fumarate hydratase, class I: J163_01603; fumarate hydratase, class II: J163_01690.
* D-Glucose 1-phosphate <=> alpha-D-Glucose 6-phosphate (R00959, EC 5.4.2.2). Catalysed by phosphomannomutase / phosphoglucomutase: J163_03736, J163_04063.
* alpha-D-Glucose 6-phosphate <=> beta-D-Glucose 6-phosphate (R02739, EC 5.1.3.15, 5.3.1.9). Catalysed by glucose-6-phosphate 1-epimerase: J163_04428; glucose-6-phosphate isomerase: J163_01933.
* beta-D-Glucose 6-phosphate <=> D-Glucono-1,5-lactone 6-phosphate. beta-D-Glucose 6-phosphate + NADP+ <=> D-Glucono-1,5-lactone 6-phosphate + NADPH + H+ (R02736, EC 1.1.1.363, 1.1.1.49). Catalysed by glucose-6-phosphate 1-dehydrogenase: J163_02218, J163_04208.
* D-Glucono-1,5-lactone 6-phosphate <=> 6-Phospho-D-gluconate. D-Glucono-1,5-lactone 6-phosphate + H2O <=> 6-Phospho-D-gluconate (R02035, EC 3.1.1.31). Catalysed by 6-phosphogluconolactonase: J163_02216.
* 6-Phospho-D-gluconate <=> D-Ribulose 5-phosphate. 6-Phospho-D-gluconate + NADP+ <=> D-Ribulose 5-phosphate + CO2 + NADPH + H+ (R01528, EC 1.1.1.44). Catalysed by 6-phosphogluconate dehydrogenase: J163_00797.
* 6-Phospho-D-gluconate <=> D-Ribulose 5-phosphate. 6-Phospho-D-gluconate + NAD+ <=> D-Ribulose 5-phosphate + CO2 + NADH + H+ (R10221, EC 1.1.1.343). Catalysed by 6-phosphogluconate dehydrogenase: J163_00797.
* beta-D-Glucose 6-phosphate <=> D-Glucono-1,5-lactone 6-phosphate. beta-D-Glucose 6-phosphate + NAD+ <=> D-Glucono-1,5-lactone 6-phosphate + NADH + H+ (R10907, EC 1.1.1.363). Catalysed by glucose-6-phosphate 1-dehydrogenase: J163_02218, J163_04208.
* alpha-D-Glucose 6-phosphate <=> beta-D-Fructose 6-phosphate (R02740, EC 5.3.1.9). Catalysed by glucose-6-phosphate isomerase: J163_01933.
* alpha-D-Glucose 6-phosphate <=> D-Fructose 6-phosphate (R13199, EC 5.3.1.9). Catalysed by glucose-6-phosphate isomerase: J163_01933.
* D-Glucose 1-phosphate <=> D-Glucose 6-phosphate (R08639, EC 5.4.2.2). Catalysed by phosphomannomutase / phosphoglucomutase: J163_03736, J163_04063.
* D-Glucose 6-phosphate <=> D-Glucose. ATP + D-Glucose <=> ADP + D-Glucose 6-phosphate (R00299, EC 2.7.1.2). Catalysed by glucokinase: J163_02217, J163_03231, J163_03277.
* D-Glucono-1,5-lactone <=> D-Gluconic acid. D-Glucono-1,5-lactone + H2O <=> D-Gluconic acid (R01519, EC 3.1.1.17). Catalysed by gluconolactonase: J163_00666, J163_04379.
* D-Gluconic acid <=> 6-Phospho-D-gluconate. ATP + D-Gluconic acid <=> ADP + 6-Phospho-D-gluconate (R01737, EC 2.7.1.12). Catalysed by gluconokinase: J163_04330.
* D-Glucose <=> D-Glucono-1,5-lactone. D-Glucose + Ubiquinone <=> D-Glucono-1,5-lactone + Ubiquinol (R06620, EC 1.1.5.2). Catalysed by quinoprotein glucose dehydrogenase: J163_01782, J163_03372.
* D-Glucose 6-phosphate <=> D-Fructose 6-phosphate (R00771, EC 5.3.1.9). Catalysed by glucose-6-phosphate isomerase: J163_01933.
* 1D-myo-Inositol 3-phosphate <=> myo-Inositol. 1D-myo-Inositol 3-phosphate + H2O <=> myo-Inositol + Orthophosphate (R01187, EC 3.1.3.25). Catalysed by myo-inositol-1(or 4)-monophosphatase: J163_02541.
* Starch <=> D-Glucose 1-phosphate. Starch + Orthophosphate <=> Amylose + D-Glucose 1-phosphate (R02111, EC 2.4.1.1). Catalysed by 4-alpha-glucanotransferase: J163_00547.
* Starch <=> Maltose + Dextrin. Starch <=> Dextrin + Maltose (R02112, EC 3.2.1.1). Catalysed by alpha-amylase: J163_00919; maltose alpha-D-glucosyltransferase / alpha-amylase: J163_00269.
* Maltodextrin <=> Maltose. Maltodextrin + H2O <=> Maltose (R11262, EC 3.2.1.1). Catalysed by alpha-amylase: J163_00919; maltose alpha-D-glucosyltransferase / alpha-amylase: J163_00269.
* alpha,alpha-Trehalose <=> D-Glucose. alpha,alpha-Trehalose + H2O <=> 2 D-Glucose (R00010, EC 3.2.1.28). Catalysed by alpha,alpha-trehalase: J163_00722.
* L-Homoserine <=> O-Succinyl-L-homoserine. Succinyl-CoA + L-Homoserine <=> CoA + O-Succinyl-L-homoserine (R01777, EC 2.3.1.46). Catalysed by homoserine O-acetyltransferase/O-succinyltransferase: J163_02489, J163_03201.
* O-Succinyl-L-homoserine <=> Succinate + L-Cystathionine. O-Succinyl-L-homoserine + L-Cysteine <=> L-Cystathionine + Succinate (R03260, EC 2.5.1.48). Catalysed by cystathionine gamma-synthase: J163_03200.
* Succinate <=> Succinyl-CoA. ATP + Succinate + CoA <=> ADP + Orthophosphate + Succinyl-CoA (R00405, EC 6.2.1.5). Catalysed by succinyl-CoA synthetase alpha subunit: J163_03396; succinyl-CoA synthetase beta subunit: J163_03397.
* Succinate <=> Fumarate. Quinone + Succinate <=> Hydroquinone + Fumarate (R02164, EC 1.3.5.1). Catalysed by succinate dehydrogenase flavoprotein subunit: J163_02224; succinate dehydrogenase iron-sulfur subunit: J163_02226; succinate dehydrogenase cytochrome b subunit: J163_02222; succinate dehydrogenase membrane anchor subunit: J163_02223.
* L-Threonine <=> Glycine. L-Threonine <=> Glycine + Acetaldehyde (R00751, EC 4.1.2.48). Catalysed by threonine aldolase: J163_00596.
* L-Threonine <=> 2-Oxobutanoate. L-Threonine <=> 2-Oxobutanoate + Ammonia (R00996, EC 4.3.1.19). Catalysed by threonine dehydratase: J163_00497, J163_03614.
* beta-Citronellol <=> (R)-(+)-Citronellal. beta-Citronellol + NAD+ <=> (R)-(+)-Citronellal + NADH + H+ (R10125, EC 1.1.1.-). Catalysed by citronellol/citronellal dehydrogenase: J163_03590.
* Penicillin <=> 6-Aminopenicillanate. Penicillin + H2O <=> Carboxylate + 6-Aminopenicillanate (R02170, EC 3.5.1.11). Catalysed by penicillin G amidase: J163_00147, J163_01580.
* Penicillin <=> Penicilloic acid. Penicillin + H2O <=> Penicilloic acid (R06363, EC 3.5.2.6). Catalysed by beta-lactamase class A: J163_03319.
* Fe-coproporphyrin III <=> Coproporphyrin III. Fe-coproporphyrin III + 2 H+ <=> Coproporphyrin III + Fe2+ (R11329, EC 4.99.1.9). Catalysed by protoporphyrin/coproporphyrin ferrochelatase: J163_04353.
* Aminofructose 6-phosphate <=> Iminoerythrose 4-phosphate. Aminofructose 6-phosphate + D-Ribose 5-phosphate <=> Iminoerythrose 4-phosphate + Sedoheptulose 7-phosphate (R06590, EC 2.2.1.1). Catalysed by transketolase: J163_03530.
* AMP <=> ADP. ATP + AMP <=> 2 ADP (R00127, EC 2.7.4.3). Catalysed by adenylate kinase: J163_03596.
* IMP <=> 1-(5'-Phosphoribosyl)-5-formamido-4-imidazolecarboxamide. IMP + H2O <=> 1-(5'-Phosphoribosyl)-5-formamido-4-imidazolecarboxamide (R01127, EC 3.5.4.10). Catalysed by phosphoribosylaminoimidazolecarboxamide formyltransferase / IMP cyclohydrolase: J163_00630.
* IMP <=> Xanthosine 5'-phosphate. IMP + NAD+ + H2O <=> Xanthosine 5'-phosphate + NADH + H+ (R01130, EC 1.1.1.205). Catalysed by IMP dehydrogenase: J163_02444.
* Xanthosine 5'-phosphate <=> Xanthine. Xanthosine 5'-phosphate + Diphosphate <=> Xanthine + 5-Phospho-alpha-D-ribose 1-diphosphate (R02142, EC 2.4.2.8). Catalysed by hypoxanthine phosphoribosyltransferase: J163_01475.
* Xanthosine 5'-phosphate <=> Xanthosine. Xanthosine 5'-phosphate + H2O <=> Xanthosine + Orthophosphate (R02719, EC 3.1.3.5). Catalysed by 5'-nucleotidase: J163_01744; 5'/3'-nucleotidase: J163_01867.
* L-Asparagine <=> L-Aspartate. L-Asparagine + H2O <=> L-Aspartate + Ammonia (R00485, EC 3.5.1.1). Catalysed by L-asparaginase: J163_01054; L-asparaginase / beta-aspartyl-peptidase: J163_00363.
* Sulfate <=> Adenylyl sulfate. ATP + Sulfate <=> Diphosphate + Adenylyl sulfate (R00529, EC 2.7.7.4). Catalysed by bifunctional enzyme CysN/CysC: J163_03487; sulfate adenylyltransferase subunit 2: J163_03488.
* L-Asparagine <=> L-Aspartate. ATP + L-Aspartate + L-Glutamine + H2O <=> AMP + Diphosphate + L-Asparagine + L-Glutamate (R00578, EC 6.3.5.4). Catalysed by asparagine synthase (glutamine-hydrolysing): J163_00160, J163_00168, J163_01576, J163_01618.
* N-Acetylornithine <=> L-Ornithine. N-Acetylornithine + H2O <=> Acetate + L-Ornithine (R00669, EC 3.5.1.16). Catalysed by acetylornithine deacetylase: J163_02506.
* Ethanol <=> Acetaldehyde. Ethanol + NADP+ <=> Acetaldehyde + NADPH + H+ (R00746, EC 1.1.1.2). Catalysed by alcohol dehydrogenase (NADP+): J163_00141.
* Ethanol <=> Acetaldehyde. Ethanol + NAD+ <=> Acetaldehyde + NADH + H+ (R00754, EC 1.1.1.1). Catalysed by alcohol dehydrogenase: J163_02991; S-(hydroxymethyl)glutathione dehydrogenase / alcohol dehydrogenase: J163_00769, J163_00853.
* 5-Phosphoribosylamine <=> 5-Phospho-alpha-D-ribose 1-diphosphate. 5-Phosphoribosylamine + Diphosphate + L-Glutamate <=> L-Glutamine + 5-Phospho-alpha-D-ribose 1-diphosphate + H2O (R01072, EC 2.4.2.14). Catalysed by amidophosphoribosyltransferase: J163_01153.
* L-Leucine <=> 4-Methyl-2-oxopentanoate. L-Leucine + H2O + NAD+ <=> 4-Methyl-2-oxopentanoate + Ammonia + NADH + H+ (R01088, EC 1.4.1.9). Catalysed by leucine dehydrogenase: J163_01491.
* L-Leucine <=> 4-Methyl-2-oxopentanoate. L-Leucine + 2-Oxoglutarate <=> 4-Methyl-2-oxopentanoate + L-Glutamate (R01090, EC 2.6.1.42). Catalysed by branched-chain amino acid aminotransferase: J163_01049.
* Butanoyl-CoA <=> Crotonoyl-CoA. Butanoyl-CoA + NAD+ <=> Crotonoyl-CoA + NADH + H+ (R01171, EC 1.3.1.44). Catalysed by enoyl-[acyl-carrier protein] reductase / trans-2-enoyl-CoA reductase (NAD+): J163_00253.
* alpha-D-Glucose <=> beta-D-Glucose (R01602, EC 5.1.3.3). Catalysed by aldose 1-epimerase: J163_01425.
* beta-D-Glucose <=> beta-D-Glucose 6-phosphate. ATP + beta-D-Glucose <=> ADP + beta-D-Glucose 6-phosphate (R01600, EC 2.7.1.2). Catalysed by glucokinase: J163_02217, J163_03231, J163_03277.
* alpha-D-Glucose <=> alpha-D-Glucose 6-phosphate. ATP + alpha-D-Glucose <=> ADP + alpha-D-Glucose 6-phosphate (R01786, EC 2.7.1.2). Catalysed by glucokinase: J163_02217, J163_03231, J163_03277.
* (S)-3-Hydroxybutanoyl-CoA <=> Acetoacetyl-CoA. (S)-3-Hydroxybutanoyl-CoA + NAD+ <=> Acetoacetyl-CoA + NADH + H+ (R01975, EC 1.1.1.35). Catalysed by 3-hydroxyacyl-CoA dehydrogenase / enoyl-CoA hydratase / 3-hydroxybutyryl-CoA epimerase: J163_01458.
* N-Acetylornithine <=> N-Acetyl-L-glutamate 5-semialdehyde. N-Acetylornithine + 2-Oxoglutarate <=> N-Acetyl-L-glutamate 5-semialdehyde + L-Glutamate (R02283, EC 2.6.1.11). Catalysed by acetylornithine/N-succinyldiaminopimelate aminotransferase: J163_03588.
* Prunasin <=> Mandelonitrile. Prunasin + H2O <=> Mandelonitrile + D-Glucose (R02558, EC 3.2.1.21). Catalysed by beta-glucosidase: J163_01591, J163_01937, J163_03237, J163_04020, J163_04364.
* Prunasin <=> Amygdalin. Prunasin + D-Glucose <=> Amygdalin + H2O (R02985, EC 3.2.1.21). Catalysed by beta-glucosidase: J163_01591, J163_01937, J163_03237, J163_04020, J163_04364.
* (S)-3-Hydroxybutanoyl-CoA <=> Crotonoyl-CoA. (S)-3-Hydroxybutanoyl-CoA <=> Crotonoyl-CoA + H2O (R03026, EC 4.2.1.150, 4.2.1.17). Catalysed by short-chain-enoyl-CoA hydratase: J163_01732; 3-hydroxyacyl-CoA dehydrogenase / enoyl-CoA hydratase / 3-hydroxybutyryl-CoA epimerase: J163_01458.
* Links (S)-2-Methylbutanoyl-CoA and CoA. (S)-2-Methylbutanoyl-CoA + Enzyme N6-(dihydrolipoyl)lysine <=> CoA + [Dihydrolipoyllysine-residue (2-methylpropanoyl)transferase] S-(2-methylbutanoyl)dihydrolipoyllysine (R03174, EC 2.3.1.168). Catalysed by 2-oxoisovalerate dehydrogenase E2 component (dihydrolipoyl transacylase): J163_00563.
* 5-Phosphoribosylamine <=> 5'-Phosphoribosylglycinamide. ATP + 5-Phosphoribosylamine + Glycine <=> ADP + Orthophosphate + 5'-Phosphoribosylglycinamide (R04144, EC 6.3.4.13). Catalysed by phosphoribosylamine---glycine ligase: J163_00628.
* 5'-Phosphoribosylglycinamide <=> 5'-Phosphoribosyl-N-formylglycinamide. 10-Formyltetrahydrofolate + 5'-Phosphoribosylglycinamide <=> Tetrahydrofolate + 5'-Phosphoribosyl-N-formylglycinamide (R04325, EC 2.1.2.2). Catalysed by phosphoribosylglycinamide formyltransferase 1: J163_03121.
* 5'-Phosphoribosyl-N-formylglycinamide <=> 2-(Formamido)-N1-(5'-phosphoribosyl)acetamidine. ATP + 5'-Phosphoribosyl-N-formylglycinamide + L-Glutamine + H2O <=> ADP + Orthophosphate + 2-(Formamido)-N1-(5'-phosphoribosyl)acetamidine + L-Glutamate (R04463, EC 6.3.5.3). Catalysed by phosphoribosylformylglycinamidine synthase: J163_03706.
* 2-(Formamido)-N1-(5'-phosphoribosyl)acetamidine <=> Aminoimidazole ribotide. ATP + 2-(Formamido)-N1-(5'-phosphoribosyl)acetamidine <=> ADP + Orthophosphate + Aminoimidazole ribotide (R04208, EC 6.3.3.1). Catalysed by phosphoribosylformylglycinamidine cyclo-ligase: J163_03119.
* Aminoimidazole ribotide <=> 5-Carboxyamino-1-(5-phospho-D-ribosyl)imidazole. ATP + Aminoimidazole ribotide + HCO3- <=> ADP + Orthophosphate + 5-Carboxyamino-1-(5-phospho-D-ribosyl)imidazole (R07404, EC 6.3.4.18). Catalysed by 5-(carboxyamino)imidazole ribonucleotide synthase: J163_02841.
* 5-Carboxyamino-1-(5-phospho-D-ribosyl)imidazole <=> 1-(5-Phospho-D-ribosyl)-5-amino-4-imidazolecarboxylate (R07405, EC 5.4.99.18). Catalysed by 5-(carboxyamino)imidazole ribonucleotide mutase: J163_02842.
* 1-(5-Phospho-D-ribosyl)-5-amino-4-imidazolecarboxylate <=> 1-(5'-Phosphoribosyl)-5-amino-4-(N-succinocarboxamide)-imidazole. ATP + 1-(5-Phospho-D-ribosyl)-5-amino-4-imidazolecarboxylate + L-Aspartate <=> ADP + Orthophosphate + 1-(5'-Phosphoribosyl)-5-amino-4-(N-succinocarboxamide)-imidazole (R04591, EC 6.3.2.6). Catalysed by phosphoribosylaminoimidazole-succinocarboxamide synthase: J163_00589.
* 1-(5'-Phosphoribosyl)-5-amino-4-(N-succinocarboxamide)-imidazole <=> 1-(5'-Phosphoribosyl)-5-amino-4-imidazolecarboxamide. 1-(5'-Phosphoribosyl)-5-amino-4-(N-succinocarboxamide)-imidazole <=> Fumarate + 1-(5'-Phosphoribosyl)-5-amino-4-imidazolecarboxamide (R04559, EC 4.3.2.2). Catalysed by adenylosuccinate lyase: J163_01687.
* 1-(5'-Phosphoribosyl)-5-amino-4-imidazolecarboxamide <=> 1-(5'-Phosphoribosyl)-5-formamido-4-imidazolecarboxamide. 10-Formyltetrahydrofolate + 1-(5'-Phosphoribosyl)-5-amino-4-imidazolecarboxamide <=> Tetrahydrofolate + 1-(5'-Phosphoribosyl)-5-formamido-4-imidazolecarboxamide (R04560, EC 2.1.2.3). Catalysed by phosphoribosylaminoimidazolecarboxamide formyltransferase / IMP cyclohydrolase: J163_00630.
* 5'-Phosphoribosylglycinamide <=> 5'-Phosphoribosyl-N-formylglycinamide. Formate + ATP + 5'-Phosphoribosylglycinamide <=> ADP + Orthophosphate + 5'-Phosphoribosyl-N-formylglycinamide (R06974, EC 6.3.1.21). Catalysed by phosphoribosylglycinamide formyltransferase 2: J163_01374.
* (2S,3S)-3-Hydroxy-2-methylbutanoyl-CoA <=> 2-Methylacetoacetyl-CoA. (2S,3S)-3-Hydroxy-2-methylbutanoyl-CoA + NAD+ <=> 2-Methylacetoacetyl-CoA + NADH + H+ (R04203, EC 1.1.1.35). Catalysed by 3-hydroxyacyl-CoA dehydrogenase / enoyl-CoA hydratase / 3-hydroxybutyryl-CoA epimerase: J163_01458.
* (2S,3S)-3-Hydroxy-2-methylbutanoyl-CoA <=> 2-Methylbut-2-enoyl-CoA. (2S,3S)-3-Hydroxy-2-methylbutanoyl-CoA <=> 2-Methylbut-2-enoyl-CoA + H2O (R04204, EC 4.2.1.17). Catalysed by 3-hydroxyacyl-CoA dehydrogenase / enoyl-CoA hydratase / 3-hydroxybutyryl-CoA epimerase: J163_01458.
* 2-Octaprenyl-6-methoxy-1,4-benzoquinone <=> 2-Octaprenyl-3-methyl-6-methoxy-1,4-benzoquinone. 2-Octaprenyl-6-methoxy-1,4-benzoquinone + S-Adenosyl-L-methionine <=> 2-Octaprenyl-3-methyl-6-methoxy-1,4-benzoquinone + S-Adenosyl-L-homocysteine (R04990). Catalysed by demethylmenaquinone methyltransferase / 2-methoxy-6-polyprenyl-1,4-benzoquinol methylase: J163_00760.
* 2-Octaprenyl-3-methyl-5-hydroxy-6-methoxy-1,4-benzoquinone <=> Ubiquinone-8. 2-Octaprenyl-3-methyl-5-hydroxy-6-methoxy-1,4-benzoquinone + S-Adenosyl-L-methionine <=> Ubiquinone-8 + S-Adenosyl-L-homocysteine (R05614, EC 2.1.1.64). Catalysed by 2-polyprenyl-6-hydroxyphenyl methylase / 3-demethylubiquinone-9 3-methyltransferase: J163_02533.
* UDP-glucose <=> D-Glucose 1-phosphate. UTP + D-Glucose 1-phosphate <=> Diphosphate + UDP-glucose (R00289, EC 2.7.7.9). Catalysed by UTP--glucose-1-phosphate uridylyltransferase: J163_02448.
* D-Fructose <=> D-Fructose 6-phosphate. ATP + D-Fructose <=> ADP + D-Fructose 6-phosphate (R00760, EC 2.7.1.4). Catalysed by fructokinase: J163_01706.
* Sucrose <=> D-Fructose. Sucrose + H2O <=> D-Fructose + D-Glucose (R00801, EC 3.2.1.20). Catalysed by alpha-glucosidase: J163_02765, J163_02769, J163_03471.
* UDP-glucose <=> alpha,alpha'-Trehalose 6-phosphate. UDP-glucose + alpha-D-Glucose 6-phosphate <=> UDP + alpha,alpha'-Trehalose 6-phosphate (R02737, EC 2.4.1.15). Catalysed by trehalose 6-phosphate synthase: J163_03371.
* alpha,alpha'-Trehalose 6-phosphate <=> alpha,alpha-Trehalose. alpha,alpha'-Trehalose 6-phosphate + H2O <=> alpha,alpha-Trehalose + Orthophosphate (R02778, EC 3.1.3.12). Catalysed by trehalose 6-phosphate phosphatase: J163_03369.
* (S)-3-Methyl-2-oxopentanoic acid + Enzyme N6-(lipoyl)lysine <=> [Dihydrolipoyllysine-residue (2-methylpropanoyl)transferase] S-(2-methylbutanoyl)dihydrolipoyllysine + CO2 (R04225, EC 1.2.4.4). Catalysed by 2-oxoisovalerate dehydrogenase E1 component subunit alpha: J163_00566; 2-oxoisovalerate dehydrogenase E1 component subunit beta: J163_00565.
* Enzyme N6-(dihydrolipoyl)lysine + NAD+ <=> Enzyme N6-(lipoyl)lysine + NADH + H+ (R07618, EC 1.8.1.4). Catalysed by dihydrolipoyl dehydrogenase: J163_01681, J163_03816.

Other genes on the map
* J163_02460: putative amidohydrolase [K12251; EC 3.5.1.53]

Modules complete in this genome
* Valine/isoleucine biosynthesis, pyruvate => valine / 2-oxobutanoate => isoleucine (M00019)
* Shikimate pathway, phosphoenolpyruvate + erythrose-4P => chorismate (M00022)
* Tryptophan biosynthesis, chorismate => tryptophan (M00023)
* Phenylalanine biosynthesis, chorismate => phenylpyruvate => phenylalanine (M00024)
* Riboflavin biosynthesis, plants and bacteria, GTP => riboflavin/FMN/FAD (M00125)
* Histidine biosynthesis, PRPP => histidine (M00026)
* Glyoxylate cycle (M00012)
* Pantothenate biosynthesis, valine/L-aspartate => pantothenate (M00119)
* Threonine biosynthesis, aspartate => homoserine => threonine (M00018)
* Heme biosynthesis, plants and bacteria, glutamate => heme (M00121)
* Leucine biosynthesis, 2-oxoisovalerate => 2-oxoisocaproate (M00432)
* Siroheme biosynthesis, glutamyl-tRNA => siroheme (M00846)
* dTDP-L-Rha biosynthesis, Glc-1P => dTDP-L-Rha (M00793)
